Aliivibrio_sp_A11_bc57_testmultiplegenomes (TheMEMOLab/SalmonMicrobialGenomeAtlas_SMGA): Nitrogen metabolism
Organism: an organism or community that the file does not name
3 reactions and 2 genes.

1. NADH:hydroxylamine oxidoreductase (HAMNOR)
   H2O + NAD+ + Ammonium <=> 2 H+ + Hydroxylamine + NADH  (cytosol)
   Genes: Aliivibrio_sp._A11_bc57__testmultiplegenomes.RAST.CDS.4063

2. nitric oxide dioxygenase (NODOx), EC 1.14.12.17
   NADH + 2 Nitric oxide + 2 O2 => H+ + NAD+ + 2 Nitrate  (cytosol)
   Genes: Aliivibrio_sp._A11_bc57__testmultiplegenomes.RAST.CDS.2500

3. nitric oxide dioxygenase (NODOy), EC 1.14.12.17
   NADPH + 2 Nitric oxide + 2 O2 => H+ + NADP+ + 2 Nitrate  (cytosol)
   Genes: Aliivibrio_sp._A11_bc57__testmultiplegenomes.RAST.CDS.2500

Genes: Aliivibrio_sp._A11_bc57__testmultiplegenomes.RAST.CDS.4063, Aliivibrio_sp._A11_bc57__testmultiplegenomes.RAST.CDS.2500